Corynebacterium_ureicelerivorans (opencobra/cobratoolbox): Methionine and cysteine metabolism
Organism: Corynebacterium ureicelerivorans
17 reactions and 15 genes.

1. Methyltransferase (5MTHCYST)
   H+ + S-Adenosyl-L-homocysteine + 5 Methyltetrahydropteroyltri L glutamate ⇌ S-Adenosyl-L-methionine + Tetrahydropteroyltri L glutamate  (cytosol)
   Genes: g.244935.CDS.571

2. S-adenosylhomocysteine nucleosidase reversible (AHCYSNS_r), EC 3.2.2.9
   H2O + S-Adenosyl-L-homocysteine ⇌ Adenine + S-Ribosyl-L-homocysteine  (cytosol)
   Genes: g.244935.CDS.1785 and g.244935.CDS.1785

3. S-ribosylhomocysteine cleavage enzyme (RHCCE), EC 4.4.1.21
   S-Ribosyl-L-homocysteine → L-homocysteine + 4,5-dihydroxy-2,3-pentanedione  (cytosol)
   Genes: g.244935.CDS.548

4. cystathionine beta-synthase (CYSTS), EC 4.2.1.22
   L-homocysteine + L-serine → H2O + L-cystathionine  (cytosol)

5. cystathionine g-lyase (CYSTGL), EC 4.4.1.1
   H2O + L-cystathionine → Ammonium + 2-Oxobutanoate + L-cysteine  (cytosol)
   Genes: g.244935.CDS.1143

6. Cysteine Desulfhydrase (CYSDS), EC 4.4.1.1, 4.4.1.28, 4.4.1.8
   H2O + L-cysteine → Ammonium + pyruvate + Hydrogen sulfide  (cytosol)
   Genes: g.244935.CDS.1143

7. cysteine synthase (CYSS), EC 2.5.1.47, 2.5.1.65
   Hydrogen sulfide + O-Acetyl-L-serine → H+ + acetate + L-cysteine  (cytosol)
   Genes: g.244935.CDS.1152 or g.244935.CDS.1369

8. cysteine synthase (Thiosulfate) (CYSS3r)
   O-Acetyl-L-serine + Reduced thioredoxin + thiosulfate(2-) ⇌ H+ + acetate + L-cysteine + Oxidized thioredoxin + Sulfite  (cytosol)
   Genes: g.244935.CDS.1369 or g.244935.CDS.1152

9. cystathionine b-lyase (CYSTL), EC 4.4.1.8
   H2O + L-cystathionine → Ammonium + pyruvate + L-homocysteine  (cytosol)
   Genes: g.244935.CDS.1747

10. 5 methyltetrahydropteroyltriglutamate homocysteine S methyltransferase (MTHPTGHM)
   5 Methyltetrahydropteroyltri L glutamate + L-homocysteine → Tetrahydropteroyltri L glutamate + L-methionine  (cytosol)
   Genes: g.244935.CDS.571

11. methionine adenosyltransferase (METAT), EC 2.5.1.6
   H2O + ATP + L-methionine → phosphate + S-Adenosyl-L-methionine + Diphosphate  (cytosol)
   Genes: g.244935.CDS.1778

12. homoserine O-trans-acetylase (HSERTA), EC 2.3.1.31
   Acetyl-CoA + L-homoserine ⇌ CoA + O-Acetyl-L-homoserine  (cytosol)
   Genes: g.244935.CDS.461 or g.244935.CDS.1198

13. 3-Mercaptolactate:NAD+ oxidoreductase (MCLOR)
   NAD+ + 3-Mercaptolactate ⇌ H+ + NADH + 3-mercaptopyruvate  (cytosol)
   Genes: g.244935.CDS.902

14. 3-mercaptopyruvate sulfurtransferase (MCPST), EC 2.8.1.2
   3-mercaptopyruvate + hydrogen cyanide → H+ + pyruvate + thiocyanate  (cytosol)
   Genes: g.244935.CDS.522

15. RE3009 (RE3009C)
   Reduced thioredoxin + (2R,3S,4R,5R)-5-(6-amino-9H-purin-9-yl)-4-hydroxy-2-({[(sulfonatooxy)phosphinato]oxy}methyl)oxolan-3-yl phosphate → 2 H+ + adenosine 3',5'-bismonophosphate(4-) + Oxidized thioredoxin + Sulfite  (cytosol)
   Genes: g.244935.CDS.1403 and g.244935.CDS.1403

16. Serine acetyltransferase (EC 2.3.1.30) (SERATi)
   Acetyl-CoA + L-serine → CoA + O-Acetyl-L-serine  (cytosol)
   Genes: g.244935.CDS.1761

17. L-serine ammonia-lyase Glycine, serine and threonine metabolism EC:4.3.1.17 (r0060)
   L-serine → Ammonium + pyruvate  (cytosol)
   Genes: g.244935.CDS.1404